2026724.0 (lanl/friendlyNets): biotin biosynthesis I
Organism: Chloroflexota bacterium
9 reactions and 8 genes.
The model file names no subsystems; reactions are grouped by the subsystem or pathway that their identifiers have in BiGG, VMH, KEGG or MetaCyc, so a group may be only a fragment of its pathway.

reaction | equation | compartment | EC | gene rule | PMID
rxn41452_c0 | S-Adenosyl-L-methionine + Malonyl-acyl-carrierprotein- -> S-Adenosyl-homocysteine + Malonyl-acp-methyl-ester | cytosol | 2.1.1.197 | - | -
rxn47768_c0: 3-oxo-glutaryl-[acp] methyl ester synthase | Malonyl-acp-methyl-ester + Malonyl-acyl-carrierprotein- <-> CO2 + ACP + 3-Ketoglutaryl-ACP-methyl-ester | cytosol | - | UCD98973.1 or UCD98110.1 or UCD98190.1 or UCE01093.1 | -
rxn21857_c0: 3-oxo-glutaryl-[acp] methyl ester reductase | 3-Ketoglutaryl-ACP-methyl-ester + NADPH + H+ <-> 3-Hydroxyglutaryl-ACP-methyl-ester + NADP | cytosol | 1.1.1.100 | UCD98980.1 | -
rxn21858_c0: RXN-11477 | 3-Hydroxyglutaryl-ACP-methyl-ester -> H2O + Enoylglutaryl-ACP-methyl-esters | cytosol | 4.2.1.59 | - | -
rxn21859_c0: RXN-11478 | Enoylglutaryl-ACP-methyl-esters + NADPH + H+ <-> Glutaryl-ACP-methyl-esters + NADP | cytosol | 1.3.1.10 | UCE00598.1 | -
rxn21860_c0: RXN-11479 | Malonyl-acyl-carrierprotein- + Glutaryl-ACP-methyl-esters -> CO2 + ACP + 3-Ketopimeloyl-ACP-methyl-esters | cytosol | 2.3.1.41 | - | -
rxn21861_c0: 3-oxo-pimeloyl-[acp] methyl ester reductase | 3-Ketopimeloyl-ACP-methyl-esters + NADPH + H+ <-> 3-hydroxypimeloyl-ACP-methyl-esters + NADP | cytosol | 1.1.1.100 | UCD98936.1 or UCD97513.1 or UCD98980.1 | -
rxn21862_c0: RXN-11481 | 3-hydroxypimeloyl-ACP-methyl-esters -> H2O + Enoylpimeloyl-ACP-methyl-esters | cytosol | 4.2.1.59 | - | -
rxn21863_c0: RXN-11482 | Enoylpimeloyl-ACP-methyl-esters + NADPH + H+ <-> O-[S-(6-methoxycarbonylhexanoyl)pantetheine-4'-phosphoryl]-L-serine(1-) residue + NADP | cytosol | 1.3.1.10 | UCE00598.1 | -

Genes: UCD98980.1, UCE00598.1, UCD98973.1, UCD98110.1, UCD98190.1, UCE01093.1, UCD98936.1, UCD97513.1